YL58 (AGStecher/OMM12-Resource): UTP and CTP dephosphorylation II
Organism: Blautia producta
3 reactions and 11 genes.

reaction | equation | compartment | EC | gene rule | PMID
rxn00062_c0: ATP phosphohydrolase (protein-secreting) | H2O + ATP → Phosphate + H+ + ADP | cytosol | 7.1.2.2, 3.6.3.14 | ((QQQ91385_1 or QQQ91512_1 or QQQ93424_1) and QQQ93422_1) or QQQ91378_1 or QQQ91500_1 or QQQ92116_1 or QQQ92264_1 or QQQ93400_1 or QQQ95585_1 | -
rxn00410_c0: UTP:ammonia ligase(ADP-forming) | NH3 + ATP + UTP → Phosphate + 2 H+ + ADP + CTP | cytosol | 6.3.4.2 | QQQ91156_1 | -
rxn00412_c0: UTP:L-glutamine amido-ligase (ADP-forming) | H2O + ATP + L-Glutamine + UTP → Phosphate + 2 H+ + ADP + L-Glutamate + CTP | cytosol | 6.3.4.2 | QQQ91156_1 | -